Cardiolipin Biosynthesis CL(18:1(11Z)/22:5(7Z,10Z,13Z,16Z,19Z)/18:1(9Z)/18:1(11Z)) (SMP0028810, PW029687)

Organism: Homo sapiens
Category: Metabolic

Description
Cardiolipin (CL) is an important component of the inner mitochondrial membrane where it constitutes about 20% of the total lipid composition. It is essential for the optimal function of numerous enzymes that are involved in mitochondrial energy metabolism. (Wikipedia) Cardiolipin biosynthesis occurs mainly in the mitochondria, but there also exists an alternative synthesis route for CDP-diacylglycerol that takes place in the endoplasmic reticulum. This second route may supplement this pathway. All membrane-localized enzymes are coloured dark green in the image. First, dihydroxyacetone phosphate (or glycerone phosphate) from glycolysis is used by the cytosolic enzyme glycerol-3-phosphate dehydrogenase [NAD(+)] to synthesize sn-glycerol 3-phosphate. Second, the mitochondrial outer membrane enzyme glycerol-3-phosphate acyltransferase esterifies an acyl-group to the sn-1 position of sn-glycerol 3-phosphate to form 1-acyl-sn-glycerol 3-phosphate (lysophosphatidic acid or LPA). Third, the enzyme 1-acyl-sn-glycerol-3-phosphate acyltransferase converts LPA into phosphatidic acid (PA or 1,2-diacyl-sn-glycerol 3-phosphate) by esterifying an acyl-group to the sn-2 position of the glycerol backbone. PA is then transferred to the inner mitochondrial membrane to continue cardiolipin synthesis. Fourth, magnesium-dependent phosphatidate cytidylyltransferase catalyzes the conversion of PA into CDP-diacylglycerol. Fifth, CDP-diacylglycerol--glycerol-3-phosphate 3-phosphatidyltransferase synthesizes phosphatidylglycerophosphate (PGP). Sixth, phosphatidylglycerophosphatase and protein-tyrosine phosphatase dephosphorylates PGP to form phosphatidylglycerol (PG). Last, cardiolipin synthase catalyzes the synthesis of cardiolipin by transferring a phosphatidyl group from a second CDP-diacylglycerol to PG. It requires a divalent metal cation cofactor.

Steps
1. NADH + Dihydroxyacetone phosphate + Hydrogen Ion => NAD + Glycerol 3-phosphate; catalysed by Glycerol-3-phosphate dehydrogenase [NAD(+)], cytoplasmic (GPD1)
2. Glycerol 3-phosphate + cis-Vaccenoyl-CoA => Coenzyme A + LPA(18:1(11Z)/0:0); catalysed by Glycerol-3-phosphate acyltransferase 1, mitochondrial (GPAM)
3. Clupanodonoyl-CoA + LPA(18:1(11Z)/0:0) => Coenzyme A + PA(18:1(11Z)/22:5(7Z,10Z,13Z,16Z,19Z)); catalysed by 1-acyl-sn-glycerol-3-phosphate acyltransferase epsilon (AGPAT5)
4. Cytidine triphosphate + PA(18:1(11Z)/22:5(7Z,10Z,13Z,16Z,19Z)) => CDP-DG(18:1(11Z)/22:5(7Z,10Z,13Z,16Z,19Z)) + Pyrophosphate; catalysed by Phosphatidate cytidylyltransferase 2 (CDS2); EC 2.7.7.41
5. CDP-DG(18:1(11Z)/22:5(7Z,10Z,13Z,16Z,19Z)) + Glycerol 3-phosphate => Cytidine monophosphate + PGP(18:1(11Z)/22:5(7Z,10Z,13Z,16Z,19Z)); catalysed by CDP-diacylglycerol--glycerol-3-phosphate 3-phosphatidyltransferase, mitochondrial (PGS1); EC 2.7.8.5
6. Water + PGP(18:1(11Z)/22:5(7Z,10Z,13Z,16Z,19Z)) => Phosphate + PG(18:1(11Z)/22:5(7Z,10Z,13Z,16Z,19Z)); catalysed by Phosphatidylglycerophosphatase and protein-tyrosine phosphatase 1 (PTPMT1)
7. CDP-DG(18:1(9Z)/18:1(11Z)) + PG(18:1(11Z)/22:5(7Z,10Z,13Z,16Z,19Z)) => CL(18:1(11Z)/22:5(7Z,10Z,13Z,16Z,19Z)/18:1(9Z)/18:1(11Z)) + Cytidine monophosphate; catalysed by Cardiolipin synthase (CRLS1)

Linked pathways
Glycolysis via Dihydroxyacetone phosphate

Proteins
Phosphatidate cytidylyltransferase 2 (CDS2, O95674); Cardiolipin synthase (CRLS1, Q9UJA2); CDP-diacylglycerol--glycerol-3-phosphate 3-phosphatidyltransferase, mitochondrial (PGS1, Q32NB8); Glycerol-3-phosphate acyltransferase 1, mitochondrial (GPAM, Q9HCL2); Glycerol-3-phosphate dehydrogenase [NAD(+)], cytoplasmic (GPD1, P21695); Phosphatidylglycerophosphatase and protein-tyrosine phosphatase 1 (PTPMT1, Q8WUK0); 1-acyl-sn-glycerol-3-phosphate acyltransferase epsilon (AGPAT5, Q9NUQ2)

Metabolites
CDP-DG(18:1(11Z)/22:5(7Z,10Z,13Z,16Z,19Z)); CDP-DG(18:1(9Z)/18:1(11Z)); CL(18:1(11Z)/22:5(7Z,10Z,13Z,16Z,19Z)/18:1(9Z)/18:1(11Z)); Clupanodonoyl-CoA; Coenzyme A; Cytidine monophosphate; Cytidine triphosphate; Dihydroxyacetone phosphate; Glycerol 3-phosphate; Hydrogen Ion; LPA(18:1(11Z)/0:0); NAD; NADH; PA(18:1(11Z)/22:5(7Z,10Z,13Z,16Z,19Z)); PG(18:1(11Z)/22:5(7Z,10Z,13Z,16Z,19Z)); PGP(18:1(11Z)/22:5(7Z,10Z,13Z,16Z,19Z)); Phosphate; Pyrophosphate; Water; cis-Vaccenoyl-CoA

References
PMID 16678169, PMID 21173190, PMID 22409430, PMID 18238778, PMID 16460752, PMID 24549054, PMID 7772607, PMID 14702039, PMID 17974005